98672.5 (emmamglass/ProbioticsAndWomensHealth): Glutathione metabolism
Organism: Arthrobacter luteolus
6 reactions and 12 genes.
The model file names no subsystems; reactions are grouped by the subsystem or pathway that their identifiers have in BiGG, VMH, KEGG or MetaCyc, so a group may be only a fragment of its pathway.
Identifiers like rhz:RHPLAN_33200 are KEGG genes, often of other species, which seem to stand in for this genome's matching genes.

- Cadaverine + S-Adenosylmethioninamine <-> Aminopropylcadaverine + H+ + 5-Methylthioadenosine in the cytosol. S-adenosylmethioninamine:cadaverine 3-aminopropyltransferase (EC 2.5.1.16), encoded by rhz:RHPLAN_33200 or odi:ODI_R0484.
- NADP + Isocitrate -> NADPH + CO2 + 2-Oxoglutarate in the cytosol. Isocitrate Dehydrogenase (Nadp+) (EC 1.1.1.42), encoded by ari:UM93_16755.
- R-S-Cysteinylglycine + H2O <-> R-S-Alanine + Glycine in the cytosol. Cytosol Aminopeptidase (EC 3.4.11.1, 3.4.11.2, 3.4.11.23), encoded by acry:AC20117_19660 or acry:AC20117_17490 or psey:GU243_04475 or acry:AC20117_00655 or spib:G8759_11630.
- Cys-Gly + H2O <-> Glycine + L-Cysteine in the cytosol. L-cysteinylglycine dipeptidase (EC 3.4.11.1, 3.4.11.2, 3.4.11.23), encoded by acry:AC20117_19660 or acry:AC20117_17490 or psey:GU243_04475 or acry:AC20117_00655 or spib:G8759_11630.
- ATP + L-Glutamate + L-Cysteine -> gamma-Glutamylcysteine + ADP + Phosphate + H+ in the cytosol. Gamma-Glutamylcysteine Synthetase (EC 6.3.2.2), encoded by req:REQ_04660 or aru:ASPU41_00465 or acry:AC20117_00060.
- Oxidized glutathione + NADPH + H+ <-> NADP + 2 GSH in the cytosol. Glutathione Reductase (Nadph) (EC 1.6.4.2, 1.8.1.7), encoded by mzh:Mzhil_1631.

Genes: rhz:RHPLAN_33200, odi:ODI_R0484, req:REQ_04660, aru:ASPU41_00465, acry:AC20117_00060, ari:UM93_16755, acry:AC20117_19660, acry:AC20117_17490, psey:GU243_04475, acry:AC20117_00655, spib:G8759_11630, mzh:Mzhil_1631